471876.6 (emmamglass/PATHGENN): Sulfur metabolism
Organism: Streptococcus pyogenes NZ131
4 reactions and 4 genes.
The model file names no subsystems; reactions are grouped by the subsystem or pathway that their identifiers have in BiGG, VMH, KEGG or MetaCyc, so a group may be only a fragment of its pathway.
The model names genes by KEGG entries, such as frx:F7310_00590. These are probably homologs, not this organism's own genes.

1. thiosulfate:cyanide sulfurtranserase, EC 2.8.1.1
   HCN + H2S2O3 <=> Thiocyanate + Sulfite + H+  (cytosol)
   Genes: frx:F7310_00590

2. alkanesulfonate, reduced-FMN:oxygen oxidoreductase, EC 1.14.14.5
   Alkanesulfonate + O2 + FMNH2 <=> H2O + FMN + Sulfite + RCHO  (cytosol)
   Genes: pam:PANA_1376

3. 3'-Phospho-5'-Adenylyl Sulfate 3'-Phosphohydrolase, EC 3.1.3.7
   H2O + 3-phosphoadenylylsulfate => Phosphate + APS  (cytosol)
   Genes: roc:HF520_08895 or spy:SPy_0720

4. L-Homocysteine Hydrogen-Sulfide-Lyase (Deaminating; 2-Oxobutanoate-Forming), EC 4.4.1.2
   H2O + Homocysteine => NH3 + H+ + 2-Oxobutyrate + H2S  (cytosol)